SRR9205536.asm1 (Gibbons-Lab/2021_microbiome_course_data): Nucleotide Salvage Pathway
Organism: an organism or community that the file does not name
103 reactions and 45 genes.
The model file names no subsystems; reactions are grouped by the subsystem or pathway that their identifiers have in BiGG, VMH, KEGG or MetaCyc, so a group may be only a fragment of its pathway.

reaction | equation | compartment | EC | gene rule | PMID
3'-nucleotidase (UMP) (periplasm) | 3 UMP + H2O -> Phosphate + Uridine | periplasm | 3.1.3.6 | k141_66_29 | -
3'-nucleotidase (CMP) (periplasm) | 3 CMP + H2O -> Cytidine + Phosphate | periplasm | 3.1.3.6 | k141_37_192 or k141_66_29 | -
3'-nucleotidase (AMP) (periplasm) | 3 AMP + H2O -> Adenosine + Phosphate | periplasm | 3.1.3.6 | k141_37_192 or k141_66_29 | -
3'-nucleotidase (GMP) (periplasm) | Guanosine 3 phosphate + H2O -> Guanosine + Phosphate | periplasm | 3.1.3.6 | k141_66_29 | -
Adenylate kinase | AMP + ATP <-> 2 ADP | cytosol | 2.7.4.3 | k141_68_352 | -
Adentylate kinase (GTP) | AMP + GTP <-> ADP + GDP | cytosol | 2.7.4.10, 2.7.4.4 | k141_53_91 or k141_68_352 | -
ADPribose diphosphatase | ADPribose + H2O -> AMP + 2 H+ + Alpha-D-Ribose 5-phosphate | cytosol | 3.6.1.13 | k141_22_16 or k141_61_2 | -
Ap4A synthetase | 2 ATP + H+ -> P1,P4-Bis(5'-adenosyl) tetraphosphate + Diphosphate | cytosol | 2.7.7 | k141_37_95 | -
Ap4A hydrolase | P1,P4-Bis(5'-adenosyl) tetraphosphate + H2O -> 2 ADP + 2 H+ | cytosol | 3.6.1.41 | - | -
ATP amine hydrolysis (spontaneous) | ATP + H2O + H+ -> ITP + Ammonium | cytosol | 3.5.4.17, 3.5.4.18 | none (spontaneous) | -
Adentylate kinase (ITP) | AMP + ITP <-> ADP + IDP | cytosol | - | k141_68_352 | -
Nucleoside-triphosphatase (ITP) | H2O + ITP -> H+ + IDP + Phosphate | cytosol | 3.6.1.5 | k141_68_132 | -
Nucleoside triphosphate pyrophosphorylase (itp) | H2O + ITP -> H+ + IMP + Diphosphate | cytosol | 3.6.1.-, 3.6.1.8, 3.6.1.9 | k141_19_138 or k141_53_190 | -
5'-nucleotidase (IMP) | H2O + IMP -> Inosine + Phosphate | cytosol | 3.1.3.5, 3.1.3.99 | k141_37_192 | -
Purine-nucleoside phosphorylase (Inosine) | Inosine + Phosphate <-> Hypoxanthine + Alpha-D-Ribose 1-phosphate | cytosol | 2.4.2.1, 2.4.2.15 | k141_35_61 or k141_53_230 | -
Hypoxanthine phosphoribosyltransferase (Hypoxanthine) | Hypoxanthine + 5-Phospho-alpha-D-ribose 1-diphosphate -> IMP + Diphosphate | cytosol | 2.4.2.8 | k141_30_52 | -
Purine-nucleoside phosphorylase (Deoxyinosine) | Deoxyinosine + Phosphate <-> 2-Deoxy-D-ribose 1-phosphate + Hypoxanthine | cytosol | 2.4.2.1, 2.4.2.4 | k141_35_61 or k141_53_230 | -
Deoxyuridine phosphorylase | Deoxyuridine + Phosphate <-> 2-Deoxy-D-ribose 1-phosphate + Uracil | cytosol | 2.4.2.1, 2.4.2.2, 2.4.2.3, 2.4.2.4 | k141_35_61 or k141_53_230 | -
Purine-nucleoside phosphorylase (Deoxyadenosine) | Deoxyadenosine + Phosphate <-> 2-Deoxy-D-ribose 1-phosphate + Adenine | cytosol | 2.4.2.1 | k141_35_61 or k141_53_230 | -
Purine-nucleoside phosphorylase (Deoxyguanosine) | Deoxyguanosine + Phosphate <-> 2-Deoxy-D-ribose 1-phosphate + Guanine | cytosol | 2.4.2.1, 2.4.2.4 | k141_35_61 or k141_53_230 | -
Thymidine phosphorylase | Phosphate + Thymidine <-> 2-Deoxy-D-ribose 1-phosphate + Thymine | cytosol | 2.4.2.2, 2.4.2.4 | k141_35_61 | -
Guanine deaminase | Guanine + H2O + H+ -> Ammonium + Xanthine | cytosol | 3.5.4.3 | k141_47_21 | -
Purine-nucleoside phosphorylase (Xanthosine) | Phosphate + Xanthosine <-> Alpha-D-Ribose 1-phosphate + Xanthine | cytosol | 2.4.2.-, 2.4.2.1 | k141_35_61 or k141_53_230 | -
Purine-nucleoside phosphorylase (Adenosine) | Adenosine + Phosphate <-> Adenine + Alpha-D-Ribose 1-phosphate | cytosol | 2.4.2.1 | k141_35_61 or k141_53_230 | -
Adenine phosphoribosyltransferase | Adenine + 5-Phospho-alpha-D-ribose 1-diphosphate -> AMP + Diphosphate | cytosol | 2.4.2.7, 2.4.2.8 | k141_30_52 or k141_5_37 | -
Purine-nucleoside phosphorylase (Guanosine) | Guanosine + Phosphate <-> Guanine + Alpha-D-Ribose 1-phosphate | cytosol | 2.4.2.1, 2.4.2.15 | k141_35_61 or k141_53_230 | -
Guanine phosphoribosyltransferase | Guanine + 5-Phospho-alpha-D-ribose 1-diphosphate -> GMP + Diphosphate | cytosol | 2.4.2.22, 2.4.2.7, 2.4.2.8 | k141_30_52 or k141_5_37 | -
Guanylate kinase (GMP:ATP) | ATP + GMP <-> ADP + GDP | cytosol | 2.7.4.8 | k141_29_7 or k141_53_91 | -
5'-nucleotidase (GMP) | GMP + H2O -> Guanosine + Phosphate | cytosol | 3.1.3.5 | k141_37_192 or k141_68_345 | -
Pyrimidine-nucleoside phosphorylase (uracil) | Phosphate + Uridine <-> Alpha-D-Ribose 1-phosphate + Uracil | cytosol | 2.4.2.2, 2.4.2.3 | k141_53_230 | -
Uracil phosphoribosyltransferase | 5-Phospho-alpha-D-ribose 1-diphosphate + Uracil -> Diphosphate + UMP | cytosol | 2.4.2.9 | k141_68_30 | -
5'-nucleotidase (UMP) | H2O + UMP -> Phosphate + Uridine | cytosol | 3.1.3.5 | k141_37_192 or k141_68_345 | -
Uridine kinase  ATPUridine | ATP + Uridine -> ADP + H+ + UMP | cytosol | 2.7.1.213, 2.7.1.48 | k141_31_32 or k141_68_344 | -
UMP kinase | ATP + UMP <-> ADP + UDP | cytosol | 2.7.4.14, 2.7.4.22, 2.7.4.4 | k141_35_72 or k141_68_158 or k141_68_352 or k141_68_43 or (k141_68_158 and k141_68_43) | -
Uridine kinase (GTP:Uridine) | GTP + Uridine -> GDP + H+ + UMP | cytosol | 2.7.1.48 | k141_31_32 or k141_68_344 | -
Xanthine phosphoribosyltransferase | 5-Phospho-alpha-D-ribose 1-diphosphate + Xanthine -> Diphosphate + Xanthosine 5'-phosphate | cytosol | 2.4.2.22, 2.4.2.8 | k141_30_52 | -
5'-nucleotidase (XMP) | H2O + Xanthosine 5'-phosphate -> Phosphate + Xanthosine | cytosol | 3.1.3.5 | k141_37_192 or k141_68_345 | -
CMP nucleosidase | CMP + H2O -> Cytosine + Alpha-D-Ribose 5-phosphate | cytosol | 3.2.2.10 | - | -
Cytosine deaminase | Cytosine + H2O + H+ -> Ammonium + Uracil | cytosol | 3.5.4.1 | k141_26_35 | -
Cytidylate kinase (CMP) | ATP + CMP <-> ADP + CDP | cytosol | 2.7.4.14, 2.7.4.25 | k141_35_72 or k141_68_43 | -
Nucleoside-diphosphate kinase (ATP:CDP) | ATP + CDP <-> ADP + CTP | cytosol | 2.7.4.6 | k141_68_352 | -
Nucleoside-triphosphatase (CTP) | CTP + H2O -> CDP + H+ + Phosphate | cytosol | 3.6.1.15, 3.6.1.5 | k141_68_132 | -
Pyruvate kinase(4) | CDP + H+ + Phosphoenolpyruvate -> CTP + Pyruvate | cytosol | 2.7.1.40 | k141_30_57 | -
Nucleoside triphosphate pyrophosphorylase (ctp) | CTP + H2O -> CMP + H+ + Diphosphate | cytosol | 3.6.1.65, 3.6.1.8, 3.6.1.9 | k141_40_18 or k141_53_190 | -
Ribonucleoside triphosphate reductase  CTP | CTP + Reduced thioredoxin -> DCTP + H2O + Oxidized thioredoxin | cytosol | 1.17.4.2 | k141_13_160 or k141_53_217 | -
DCTP deaminase | DCTP + H2O + H+ -> DUTP + Ammonium | cytosol | 3.5.4.13 | k141_35_58 | -
DUTP diphosphatase | DUTP + H2O -> DUMP + H+ + Diphosphate | cytosol | 3.6.1.-, 3.6.1.23, 3.6.1.9 | k141_19_138 or k141_40_18 or k141_53_190 | -
5'-nucleotidase (dUMP) | DUMP + H2O -> Deoxyuridine + Phosphate | cytosol | 3.1.3.5, 3.1.3.89 | k141_37_192 or k141_68_345 | -
Deoxyuridine kinase (ATP:Deoxyuridine) | ATP + Deoxyuridine -> ADP + DUMP + H+ | cytosol | 2.7.1.145, 2.7.1.21 | k141_68_98 | -
Thymidylate synthase | DUMP + 5,10-Methylenetetrahydrofolate -> 7,8-Dihydrofolate + DTMP | cytosol | 2.1.1.45 | k141_5_134 | -
DTMP kinase | ATP + DTMP <-> ADP + DTDP | cytosol | 2.7.4.12, 2.7.4.13, 2.7.4.9 | k141_29_7 | -
Nucleoside-diphosphate kinase (ATP:dTDP) | ATP + DTDP <-> ADP + DTTP | cytosol | 2.7.4.6 | k141_68_352 | -
Nucleoside triphosphate pyrophosphorylase (dttp) | DTTP + H2O -> DTMP + H+ + Diphosphate | cytosol | 3.6.1.19, 3.6.1.9 | k141_37_238 or k141_40_18 or k141_53_190 | -
5'-nucleotidase (dTMP) | DTMP + H2O -> Phosphate + Thymidine | cytosol | 3.1.3.35, 3.1.3.5, 3.1.3.89 | k141_37_192 or k141_68_345 | -
Thymidine kinase (ATP:thymidine) | ATP + Thymidine -> ADP + DTMP + H+ | cytosol | 2.7.1.145, 2.7.1.21 | k141_29_7 or k141_68_98 | -
Uridylate kinase (dUMP) | ATP + DUMP <-> ADP + DUDP | cytosol | 2.7.4.13, 2.7.4.4, 2.7.4.9 | k141_29_7 or k141_68_158 or k141_68_352 or k141_68_43 | -
Nucleoside-diphosphate kinase (ATP:dUDP) | ATP + DUDP <-> ADP + DUTP | cytosol | 2.7.4.6 | k141_68_352 | -
Nucleoside-diphosphate kinase (ATP:dCDP) | ATP + DCDP <-> ADP + DCTP | cytosol | 2.7.4.6 | k141_68_352 | -
Nucleoside triphosphate pyrophosphorylase (dctp) | DCTP + H2O -> DCMP + H+ + Diphosphate | cytosol | 3.6.1.12, 3.6.1.65, 3.6.1.9 | k141_40_18 or k141_53_190 | -
Cytidylate kinase (dCMP) | ATP + DCMP <-> ADP + DCDP | cytosol | 2.7.4.13, 2.7.4.14, 2.7.4.25 | k141_68_43 | -
5'-nucleotidase (dCMP) | DCMP + H2O -> Deoxycytidine + Phosphate | cytosol | 3.1.3.5, 3.1.3.89 | k141_37_192 or k141_68_345 | -
Deoxycytidine deaminase | Deoxycytidine + H2O + H+ -> Deoxyuridine + Ammonium | cytosol | 3.5.4.5 | k141_35_58 | -
Ribonucleoside-triphosphate reductase (CTP) (flavodoxin) | CTP + Flavodoxin (reduced) - obsolete -> DCTP + Flavodoxin (oxidized) - obsolete + H2O | cytosol | - | - | -
Ribonucleoside-diphosphate reductase (CDP) | CDP + Reduced thioredoxin -> DCDP + H2O + Oxidized thioredoxin | cytosol | 1.17.4.1 | k141_13_160 or k141_19_114 or k141_53_217 or k141_68_303 or (k141_53_217 and k141_68_303) | -
Diguanylate cyclase | 2 GTP -> Cyclic diguanosine monophosphate + 2 Diphosphate | cytosol | - | k141_19_97 or k141_35_124 or k141_68_67 | -
GTP diphosphohydrolase | GTP + 2 H2O -> GMP + 2 H+ + 2 Phosphate | cytosol | 3.6.1.5 | k141_53_57 | -
GTP amine hydrolysis (spontaneous) | GTP + H2O + H+ -> Ammonium + XTP | cytosol | - | none (spontaneous) | -
Nucleoside triphosphate pyrophosphorylase (xtp) | H2O + XTP -> H+ + Diphosphate + Xanthosine 5'-phosphate | cytosol | 3.6.1.-, 3.6.1.66 | k141_19_138 or k141_53_190 | -
Linear diguanylate phosphodiesterase | 5-Phosphoguanylyl(3->5)guanosine + H2O -> 2 GMP + H+ | cytosol | - | - | -
Nucleoside-diphosphate kinase (ATP:GDP) | ATP + GDP <-> ADP + GTP | cytosol | 2.7.4.6 | k141_68_352 | -
Nucleoside-diphosphate kinase (ATP:UDP) | ATP + UDP <-> ADP + UTP | cytosol | 2.7.4.6 | k141_68_352 | -
Nucleoside triphosphate pyrophosphorylase (utp) | H2O + UTP -> H+ + Diphosphate + UMP | cytosol | 3.6.1.8, 3.6.1.9 | k141_19_138 or k141_37_238 or k141_53_190 | -
Ribonucleoside triphosphate reductase  UTP | Reduced thioredoxin + UTP -> DUTP + H2O + Oxidized thioredoxin | cytosol | 1.17.4.2 | k141_13_160 or k141_53_217 | -
Nicotinate-nucleotide adenylyltransferase | ATP + H+ + Nicotinate D-ribonucleotide <-> Deamino-NAD+ + Diphosphate | cytosol | 2.7.7.1, 2.7.7.18 | k141_53_90 | -
5'-nucleotidase (UMP) | H2O + UMP -> Phosphate + Uridine | periplasm | 3.1.3.5 | k141_66_29 | -
5'-nucleotidase (CMP) | CMP + H2O -> Cytidine + Phosphate | cytosol | 3.1.3.5, 3.1.3.91 | k141_37_192 or k141_68_345 | -
ATP:cytidine 5'-phosphotransferase | ATP + Cytidine -> ADP + CMP + H+ | cytosol | 2.7.1.213, 2.7.1.48 | k141_31_32 or k141_68_344 | -
Cytidine kinase (GTP) | Cytidine + GTP -> CMP + GDP + H+ | cytosol | 2.7.1.213, 2.7.1.48 | k141_31_32 or k141_68_344 | -
5'-nucleotidase (AMP) | AMP + H2O -> Adenosine + Phosphate | cytosol | 3.1.3.5 | k141_37_192 or k141_68_345 | -
Adenosine deaminase | Adenosine + H2O + H+ -> Inosine + Ammonium | cytosol | 3.5.4.4 | k141_26_35 | -
Adenosine kinase | Adenosine + ATP -> ADP + AMP + H+ | cytosol | 2.7.1.20, 2.7.1.74 | k141_5_119 or k141_68_352 | -
Nucleoside-triphosphatase (GTP) | GTP + H2O -> GDP + H+ + Phosphate | cytosol | 3.6.1.15, 3.6.1.5, 3.6.5.1, 3.6.5.2, 3.6.5.3, 3.6.5.4, 3.6.5.5, 3.6.5.6 | k141_13_71 or k141_37_128 or k141_42_6 or k141_68_132 or k141_68_29 or (k141_19_138 and k141_37_128 and k141_5_168) | -
Nucleoside triphosphate pyrophosphorylase (gtp) | GTP + H2O -> GMP + H+ + Diphosphate | cytosol | 3.6.1.-, 3.6.1.8, 3.6.1.9 | k141_19_138 or k141_53_190 | -
Nucleoside triphosphate pyrophosphorylase (atp) | ATP + H2O -> AMP + H+ + Diphosphate | cytosol | 3.6.1.8, 3.6.1.9 | k141_53_190 | -
Pyruvate kinase(2) | H+ + Phosphoenolpyruvate + UDP -> Pyruvate + UTP | cytosol | 2.7.1.40 | k141_30_57 | -
Pyruvate kinase(3) | GDP + H+ + Phosphoenolpyruvate -> GTP + Pyruvate | cytosol | 2.7.1.40 | k141_30_57 | -
Ribonucleoside-diphosphate reductase (ADP) | ADP + Reduced thioredoxin -> DADP + H2O + Oxidized thioredoxin | cytosol | 1.17.4.1 | k141_13_160 or k141_19_114 or k141_53_217 or k141_68_303 or (k141_53_217 and k141_68_303) | -
Deoxyadenylate kinase | ATP + DAMP <-> ADP + DADP | cytosol | 2.7.4.11, 2.7.4.13, 2.7.4.3 | k141_68_352 | -
Nucleoside-diphosphate kinase (ATP:dADP) | ATP + DADP <-> ADP + DATP | cytosol | 2.7.4.6 | k141_68_352 | -
DATP amine hydrolysis (spontaneous) | DATP + H2O + H+ -> DITP(4-) + Ammonium | cytosol | - | none (spontaneous) | -
Nucleoside triphosphate pyrophosphorylase (ditp) | DITP(4-) + H2O -> DIMP C10H12N4O7P + H+ + Diphosphate | cytosol | 3.6.1.-, 3.6.1.66 | k141_19_138 or k141_53_190 | -
5'-nucleotidase (dIMP) | DIMP C10H12N4O7P + H2O -> Deoxyinosine + Phosphate | cytosol | - | k141_37_192 | -
Nucleoside triphosphate pyrophosphorylase (datp) | DATP + H2O -> DAMP + H+ + Diphosphate | cytosol | 3.6.1.19, 3.6.1.9 | k141_53_190 | -
5'-nucleotidase (dAMP) | DAMP + H2O -> Deoxyadenosine + Phosphate | cytosol | 3.1.3.5, 3.1.3.89 | k141_37_192 or k141_68_345 | -
Deoxyadenosine deaminase | Deoxyadenosine + H2O + H+ -> Deoxyinosine + Ammonium | cytosol | 3.5.4.4 | k141_26_35 | -
Ribonucleoside-diphosphate reductase (GDP) | GDP + Reduced thioredoxin -> DGDP + H2O + Oxidized thioredoxin | cytosol | 1.17.4.1 | k141_13_160 or k141_19_114 or k141_53_217 or k141_68_303 or (k141_53_217 and k141_68_303) | -
Deoxyguanylate kinase (dGMP:ATP) | ATP + DGMP <-> ADP + DGDP | cytosol | 2.7.4.12, 2.7.4.13, 2.7.4.8 | k141_29_7 or k141_53_91 | -
Nucleoside-diphosphate kinase (ATP:dGDP) | ATP + DGDP <-> ADP + DGTP | cytosol | 2.7.4.6 | k141_68_352 | -
Nucleoside triphosphate pyrophosphorylase (dgtp) | DGTP + H2O -> DGMP + H+ + Diphosphate | cytosol | 3.6.1.-, 3.6.1.19, 3.6.1.9 | k141_19_138 or k141_53_190 | -
5'-nucleotidase (dGMP) | DGMP + H2O -> Deoxyguanosine + Phosphate | cytosol | 3.1.3.5, 3.1.3.89 | k141_37_192 or k141_68_345 | -
Ribonucleoside-diphosphate reductase (UDP) | Reduced thioredoxin + UDP -> DUDP + H2O + Oxidized thioredoxin | cytosol | 1.17.4.1 | k141_13_160 or k141_19_114 or k141_53_217 or k141_68_303 or (k141_53_217 and k141_68_303) | -
Ribonucleoside triphosphate reductase  ATP | ATP + Reduced thioredoxin -> DATP + H2O + Oxidized thioredoxin | cytosol | 1.17.4.2 | k141_13_160 or k141_53_217 | -
Ribonucleoside triphosphate reductase  GTP | GTP + Reduced thioredoxin -> DGTP + H2O + Oxidized thioredoxin | cytosol | 1.17.4.2 | k141_13_160 or k141_53_217 | -